Thiamine metabolism in Campylobacter fetus subsp. fetus 82-40
Subsystem of AGORA 1.03 Campylobacter fetus subsp. fetus 82-40, a genome-scale metabolic model of Campylobacter fetus subsp. fetus 82-40. It holds 8 reactions and 6 genes.

1. 4-amino-5-hydroxymethyl-2-methylpyrimidine synthetase (AHMMPS)
   5-amino-1-(5-phospho-D-ribosyl)imidazole + Water -> 4-Amino-5-hydroxymethyl-2-methylpyrimidine + glycolaldehyde + 0.5 O2 + hydrogenphosphate  (cytosol)
   Genes: g.1066.peg.1188

2. hydroxymethylpyrimidine kinase (ATP) (HMPK1), EC 2.7.1.49
   4-Amino-5-hydroxymethyl-2-methylpyrimidine + ATP -> 4-Amino-2-methyl-5-phosphomethylpyrimidine + ADP + proton  (cytosol)
   Genes: 360106.5.peg.923

3. phosphomethylpyrimidine kinase (PMPK), EC 2.7.4.7
   4-Amino-2-methyl-5-phosphomethylpyrimidine + ATP -> 2-Methyl-4-amino-5-hydroxymethylpyrimidine diphosphate + ADP  (cytosol)
   Genes: 360106.5.peg.923

4. thiamine-phosphate diphosphorylase (TMPPP), EC 2.5.1.3
   2-Methyl-4-amino-5-hydroxymethylpyrimidine diphosphate + 4-Methyl-5-(2-phosphoethyl)-thiazole + proton -> Diphosphate + Thiamin monophosphate  (cytosol)
   Genes: 360106.5.peg.1186

5. thiamine-phosphate kinase (TMPK), EC 2.7.4.16
   ATP + Thiamin monophosphate -> ADP + Thiamine diphosphate  (cytosol)
   Genes: g.1066.peg.1409

6. 4-amino-2-methyl-5-phosphomethylpyrimidine synthetase (AMPMS2)
   5-amino-1-(5-phospho-D-ribosyl)imidazole + Water + Nicotinamide adenine dinucleotide -> 4-Amino-2-methyl-5-phosphomethylpyrimidine + 2 Formate + 3 proton + Nicotinamide adenine dinucleotide - reduced  (cytosol)
   Genes: 360106.5.peg.397

7. thiazole phosphate synthesis (THZPSN)
   ATP + L-cysteine + 1-deoxy-D-xylulose 5-phosphate + L-tyrosine -> 4-Hydroxy-benzyl alcohol + 4-Methyl-5-(2-phosphoethyl)-thiazole + L-alanine + AMP + carbon dioxide + Water + proton + Diphosphate  (cytosol)
   Genes: 360106.5.peg.74

8. thiamine kinase (TMK), EC 2.7.1.89
   ATP + Thiamin -> ADP + proton + Thiamin monophosphate  (cytosol)